# DNA replication - Acinetobacter sp. Ac-14
KEGG pathway acic03030
Organism: Acinetobacter sp. Ac-14 (Prokaryotes > Bacteria > other Gammaproteobacteria > Acinetobacter)
Derived from the reference map by orthology, which does not show that the pathway is active here.
Only part of this genome's gene assignments is listed here.
Class: Genetic Information Processing > Replication and repair

## Genes
- ligA (IOD65_15680): DNA ligase (NAD+) [K01972; EC 6.5.1.2]
- dnaB (IOD65_04625): replicative DNA helicase [K02314; EC 5.6.2.3]
- dnaB (IOD65_07630): replicative DNA helicase [K02314; EC 5.6.2.3]
- polA (IOD65_16485): DNA polymerase I [K02335; EC 2.7.7.7]
- dnaE (IOD65_11575): DNA polymerase III subunit alpha [K02337; EC 2.7.7.7]
- IOD65_08300: DNA polymerase III subunit gamma/tau [K02343; EC 2.7.7.7]
- ssb (IOD65_02000): single-strand DNA-binding protein [K03111]
- rnhB (IOD65_13720): ribonuclease HII [K03470; EC 3.1.26.4]
- dnaQ (IOD65_14350): ribonuclease HI / DNA polymerase III subunit epsilon [K14159; EC 3.1.26.4, 2.7.7.7]
